Ubiquinone and other terpenoid-quinone biosynthesis in Escherichia coli DEC2C
Subsystem of AGORA2 Escherichia coli DEC2C, a genome-scale metabolic model of Escherichia coli DEC2C, version 2.01. It holds 27 reactions and 17 genes.

1. oxidoreductase, EC 1.14.13.-
   2-Octaprenyl-3-methyl-6-methoxy-1,4-benzoquinone + NADPH + O2 -> H2O + NADP+ + 2-Octaprenyl-3-methyl-5-hydroxy-6-methoxy-1,4-benzoquinone  (cytosol)
   Genes: 868140.3.618_16.peg
   MetaNetX MNXR60025

2. Chorismate pyruvate lyase, EC 4.1.3.40
   chorismate -> 4-hydroxybenzoate + Pyruvate  (cytosol)
   Genes: 868140.3.4696_1.peg
   MetaNetX MNXR1161

3. Hydroxybenzoate octaprenyltransferase, EC 2.5.1.39
   4-hydroxybenzoate + all-trans-Octaprenyl diphosphate -> 3-Octaprenyl-4-hydroxybenzoate + Diphosphate  (cytosol)
   Genes: 868140.3.4697_4.peg
   MetaNetX MNXR55621

4. Octaprenyl-hydroxybenzoate decarboxylase, EC 4.1.1.-
   3-Octaprenyl-4-hydroxybenzoate + H+ -> 2-Octaprenylphenol + CO2  (cytosol)
   Genes: 868140.3.4465_6.peg
   MetaNetX MNXR3978

5. R04987, EC 1.14.13.-
   2-Octaprenylphenol + H+ + NADPH + O2 -> 2-Octaprenyl-6-hydroxyphenol + H2O + NADP+  (cytosol)
   Genes: 868140.3.3319.peg
   MetaNetX MNXR15867

6. 2-octaprenyl-6-hydroxyphenol methylase, EC 2.1.1.222, 2.1.1.64
   2-Octaprenyl-6-hydroxyphenol + S-Adenosyl-L-methionine -> 2-Octaprenyl-6-methoxyphenol + S-Adenosyl-L-homocysteine + H+  (cytosol)
   Genes: BF07_RS0126015
   MetaNetX MNXR3953

7. 2-octaprenyl-6-methoxyphenol hydroxylase, EC 1.14.13.-
   2-Octaprenyl-6-methoxyphenol + O2 -> 2-Octaprenyl-6-methoxy-1,4-benzoquinone + H2O  (cytosol)
   Genes: 868140.3.3320.peg
   MetaNetX MNXR80794

8. 2-octaprenyl-6-methoxyphenol hydroxylase (anaerobic), EC 1.14.13.-
   2-Octaprenyl-6-methoxyphenol + 2 ATP + 3 H2O + NAD+ -> 2-Octaprenyl-6-methoxy-1,4-benzoquinol + 2 ADP + 3 H+ + NADH + 2 phosphate  (cytosol)

9. 2-Octaprenyl-6-methoxy-benzoquinol methylase, EC 2.1.1.201
   2-Octaprenyl-6-methoxy-1,4-benzoquinol + S-Adenosyl-L-methionine -> 2-Octaprenyl-3-methyl-6-methoxy- 1,4-benzoquinol + S-Adenosyl-L-homocysteine + H+  (cytosol)
   MetaNetX MNXR69584

10. 2-Octaprenyl-3-methyl-6-methoxy-1,4-benzoquinol hydroxylase (anaerobic), EC 1.14.13.-
   2-Octaprenyl-3-methyl-6-methoxy- 1,4-benzoquinol + 2 ATP + 3 H2O + NAD+ -> 2-Octaprenyl-3-methyl-5-hydroxy-6-methoxy-1,4-benzoquinol + 2 ADP + 3 H+ + NADH + 2 phosphate  (cytosol)
   MetaNetX MNXR69587

11. 3-Dimethylubiquinonol 3-methyltransferase, EC 2.1.1.64
   2-Octaprenyl-3-methyl-5-hydroxy-6-methoxy-1,4-benzoquinol + S-Adenosyl-L-methionine -> S-Adenosyl-L-homocysteine + H+ + Ubiquinol-8  (cytosol)
   MetaNetX MNXR1632

12. S-adenosylmethione,2-demthylmenaquinone methyltransferase (menaquinone 7)
   S-Adenosyl-L-homocysteine + Menaquinol 7 + NADP+ -> 2-Demethylmenaquinone 7 + S-Adenosyl-L-methionine + NADPH  (cytosol)
   MetaNetX MNXR93929

13. 1,4-dihydroxy-2-naphthoate polyprenyltransferase, EC 2.5.1.74
   2-Demethylmenaquinone 7 + CO2 + NADH + Diphosphate -> 1,4-Dihydroxy-2-naphthoate + all-trans-Heptaprenyl diphosphate + NAD+  (cytosol)
   MetaNetX MNXR79883

14. 1,4-dihydroxy-2-naphthoate octaprenyltransferase
   1,4-Dihydroxy-2-naphthoate + all-trans-Octaprenyl diphosphate -> 2-Demethylmenaquinone 8 + CO2 + H+ + Diphosphate  (cytosol)
   Genes: 868140.3.4554.peg

15. S-adenosylmethione:2-demthylmenaquinone methyltransferase (menaquinone 8)
   2-Demethylmenaquinone 8 + S-Adenosyl-L-methionine <-> S-Adenosyl-L-homocysteine + H+ + Menaquinone 8  (cytosol)
   Genes: 868140.3.4457.peg
   MetaNetX MNXR68360

16. 1,4-dihydroxy-2-naphthoate octaprenyltransferase, EC 2.5.1.74
   1,4-Dihydroxy-2-naphthoate + H+ + all-trans-Octaprenyl diphosphate -> 2-Demethylmenaquinol 8 + CO2 + Diphosphate  (cytosol)
   MetaNetX MNXR55224

17. S-adenosylmethione:2-demthylmenaquinole methyltransferase (menaquinone 8), EC 2.1.1.163
   2-Demethylmenaquinol 8 + S-Adenosyl-L-methionine -> S-Adenosyl-L-homocysteine + H+ + Menaquinol 8  (cytosol)
   MetaNetX MNXR710

18. 2-Octaprenylphenol hydroxylase (anaerobic)
   2-Octaprenylphenol + 2 ATP + 3 H2O + NAD+ -> 2-Octaprenyl-6-hydroxyphenol + 2 ADP + 3 H+ + NADH + 2 phosphate  (cytosol)
   MetaNetX MNXR3981

19. 2 succinyl 6 hydroxy 2 4 cyclohexadiene 1 carboxylate synthase, EC 4.2.99.20, 2.2.1.9
   2-Oxoglutarate + H+ + Isochorismate <-> 2-Succinyl-6-hydroxy-2,4-cyclohexadiene-1-carboxylate + CO2 + Pyruvate  (cytosol)
   MetaNetX MNXR27537

20. O-succinylbenzoate-CoA synthase, EC 4.2.1.-
   2-Succinyl-6-hydroxy-2,4-cyclohexadiene-1-carboxylate -> H2O + o-Succinylbenzoate  (cytosol)
   Genes: 868140.3.2672.peg
   MetaNetX MNXR4945

21. o-succinylbenzoate-CoA ligase, EC 6.2.1.26
   ATP + CoA + o-Succinylbenzoate -> AMP + Diphosphate + O-Succinylbenzoyl-CoA  (cytosol)
   Genes: 868140.3.2671.peg
   MetaNetX MNXR4944

22. 1,4-dihydroxy-2-naphthoyl-CoA synthase
   H+ + O-Succinylbenzoyl-CoA -> 1,4-Dihydroxy-2-naphthoyl-CoA + H2O  (cytosol)
   Genes: BF07_RS12215

23. 1,4-dihydroxy-2-naphthoyl-CoA hydrolase
   1,4-Dihydroxy-2-naphthoyl-CoA + H2O -> CoA + 1,4-Dihydroxy-2-naphthoate + H+  (cytosol)
   Genes: 868140.3.1849.peg

24. naphthoate synthase, EC 4.1.3.36
   O-Succinylbenzoyl-CoA -> CoA + 1,4-Dihydroxy-2-naphthoate  (cytosol)
   Genes: 868140.3.2673.peg
   MetaNetX MNXR3857

25. isochorismate synthase, EC 5.4.99.6
   chorismate <-> Isochorismate  (cytosol)
   Genes: 868140.3.2676.peg
   MetaNetX MNXR3070

26. 2-succinyl-5-enolpyruvyl-6-hydroxy-3-cyclohexene-1-carboxylic-acid synthase, EC 2.2.1.9
   2-Oxoglutarate + H+ + Isochorismate -> 2-Succinyl-5-enolpyruvyl-6-hydroxy-3-cyclohexene-1-carboxylate + CO2  (cytosol)
   Genes: 868140.3.2675.peg
   MetaNetX MNXR57284

27. 2-succinyl-6-hydroxy-2,4-cyclohexadiene-1-carboxylate synthase, EC 4.2.99.20
   2-Succinyl-5-enolpyruvyl-6-hydroxy-3-cyclohexene-1-carboxylate -> 2-Succinyl-6-hydroxy-2,4-cyclohexadiene-1-carboxylate + Pyruvate  (cytosol)
   Genes: 868140.3.2674.peg
   MetaNetX MNXR57288